Lreu_MM2_3 (Lactobacillus_reuteri_MM41A_GEM): Nucleotide Salvage Pathway
Organism: Limosilactobacillus reuteri
89 reactions and 73 genes.
The model file names no subsystems; reactions are grouped by the subsystem or pathway that their identifiers have in BiGG, VMH, KEGG or MetaCyc, so a group may be only a fragment of its pathway.

1. Adenylate kinase, EC 2.7.4.3
   AMP + ATP <=> 2 ADP  (cytosol)
   Genes: HMPREF0535_RS00645

2. Adentylate kinase (GTP), EC 2.7.4.10, 2.7.4.4
   AMP + GTP <=> ADP + GDP  (cytosol)
   Genes: HMPREF0535_RS00645

3. Adentylate kinase (ITP)
   AMP + ITP <=> ADP + IDP  (cytosol)
   Genes: HMPREF0535_RS00645

4. ADPribose diphosphatase, EC 3.6.1.13
   ADPribose + H2O => AMP + 2 H+ + Alpha-D-Ribose 5-phosphate  (cytosol)
   Genes: (HMPREF0535_RS06285 or LLMG_RS10755_missing) or (lp_1790_missing or lp_2762_missing or HMPREF0535_RS06285)

5. Ap4A synthetase, EC 2.7.7.-
   2 ATP + H+ => P1,P4-Bis(5'-adenosyl) tetraphosphate + Diphosphate  (cytosol)
   Genes: HMPREF0535_RS08355

6. bis(5'-nucleosyl)-tetraphosphatase, EC 3.6.1.41
   P1,P4-Bis(5'-adenosyl) tetraphosphate + H2O => 2 ADP + 2 H+  (cytosol)
   Genes: HMPREF0535_RS07595

7. Cytosine deaminase, EC 3.5.4.1
   Cytosine + H2O + H+ => Ammonium + Uracil  (cytosol)
   Genes: HMPREF0535_RS05900 or HMPREF0535_RS08290

8. Dihydrouracil dehydrogenase (NAD), EC 1.3.1.1
   5,6-dihydrouracil + NAD+ <=> H+ + NADH + Uracil  (cytosol)
   Genes: HMPREF0535_RS08460 and HMPREF0535_RS08455

9. Deoxyuridine phosphorylase, EC 2.4.2.1, 2.4.2.2, 2.4.2.3, 2.4.2.4
   Deoxyuridine + Phosphate <=> 2-Deoxy-D-ribose 1-phosphate + Uracil  (cytosol)
   Genes: HMPREF0535_RS03585 or HMPREF0535_RS03590

10. Purine-nucleoside phosphorylase (Deoxyadenosine), EC 2.4.2.1
   Deoxyadenosine + Phosphate <=> 2-Deoxy-D-ribose 1-phosphate + Adenine  (cytosol)
   Genes: HMPREF0535_RS03590

11. Purine-nucleoside phosphorylase (Deoxyguanosine), EC 2.4.2.1, 2.4.2.4
   Deoxyguanosine + Phosphate <=> 2-Deoxy-D-ribose 1-phosphate + Guanine  (cytosol)
   Genes: b2407_missing or HMPREF0535_RS03590

12. Purine-nucleoside phosphorylase (Deoxyinosine), EC 2.4.2.1, 2.4.2.4
   Deoxyinosine + Phosphate <=> 2-Deoxy-D-ribose 1-phosphate + Hypoxanthine  (cytosol)
   Genes: HMPREF0535_RS03590 or b2407_missing

13. Thymidine phosphorylase, EC 2.4.2.2, 2.4.2.4
   Phosphate + Thymidine <=> 2-Deoxy-D-ribose 1-phosphate + Thymine  (cytosol)
   Genes: HMPREF0535_RS03585

14. Hypoxanthine phosphoribosyltransferase (Hypoxanthine), EC 2.4.2.8
   Hypoxanthine + 5-Phospho-alpha-D-ribose 1-diphosphate => IMP + Diphosphate  (cytosol)
   Genes: (LLMG_RS05050_missing or HMPREF0535_RS08335) or (b0238_missing or HMPREF0535_RS02930)

15. 5'-nucleotidase (IMP), EC 3.1.3.5, 3.1.3.99
   H2O + IMP => Inosine + Phosphate  (cytosol)
   Genes: HMPREF0535_RS07375

16. Inosine hydrolase, EC 3.2.2.1, 3.2.2.2, 3.2.2.8
   H2O + Inosine => Hypoxanthine + D-Ribose  (cytosol)
   Genes: HMPREF0535_RS01610 or lp_2825_missing or HMPREF0535_RS03530

17. Purine-nucleoside phosphorylase (Inosine), EC 2.4.2.1, 2.4.2.15
   Inosine + Phosphate <=> Hypoxanthine + Alpha-D-Ribose 1-phosphate  (cytosol)
   Genes: b2407_missing or HMPREF0535_RS03590

18. Purine-nucleoside phosphorylase (Adenosine), EC 2.4.2.1
   Adenosine + Phosphate <=> Adenine + Alpha-D-Ribose 1-phosphate  (cytosol)
   Genes: HMPREF0535_RS03590

19. adenine phosphoribosyltransferase, EC 2.4.2.7, 2.4.2.8
   Adenine + 5-Phospho-alpha-D-ribose 1-diphosphate => AMP + Diphosphate  (cytosol)
   Genes: HMPREF0535_RS08335 or HMPREF0535_RS02930

20. Purine-nucleoside phosphorylase (Guanosine), EC 2.4.2.1, 2.4.2.15
   Guanosine + Phosphate <=> Guanine + Alpha-D-Ribose 1-phosphate  (cytosol)
   Genes: b2407_missing or HMPREF0535_RS03590

21. Guanine phosphoribosyltransferase, EC 2.4.2.22, 2.4.2.7, 2.4.2.8
   Guanine + 5-Phospho-alpha-D-ribose 1-diphosphate => GMP + Diphosphate  (cytosol)
   Genes: (LLMG_RS05050_missing or HMPREF0535_RS08335) or (HMPREF0535_RS02930 or b0238_missing)

22. Guanylate kinase (GMP:ATP), EC 2.7.4.8
   ATP + GMP <=> ADP + GDP  (cytosol)
   Genes: HMPREF0535_RS09125 or HMPREF0535_RS01510

23. 5'-nucleotidase (GMP), EC 3.1.3.5
   GMP + H2O => Guanosine + Phosphate  (cytosol)
   Genes: (b2361_missing or b2744_missing or b3399_missing or HMPREF0535_RS04700) or HMPREF0535_RS07375

24. Purine-nucleoside phosphorylase (Xanthosine), EC 2.4.2.-, 2.4.2.1
   Phosphate + Xanthosine <=> Alpha-D-Ribose 1-phosphate + Xanthine  (cytosol)
   Genes: HMPREF0535_RS03590

25. pyrimidine-nucleoside phosphorylase (uracil), EC 2.4.2.2, 2.4.2.3
   Phosphate + Uridine <=> Alpha-D-Ribose 1-phosphate + Uracil  (cytosol)
   Genes: HMPREF0535_RS03585

26. Uracil phosphoribosyltransferase, EC 2.4.2.9
   5-Phospho-alpha-D-ribose 1-diphosphate + Uracil => Diphosphate + UMP  (cytosol)
   Genes: HMPREF0535_RS05215

27. 5'-nucleotidase (UMP), EC 3.1.3.5
   H2O + UMP => Phosphate + Uridine  (cytosol)
   Genes: (b4374_missing or b2744_missing or HMPREF0535_RS04700) or HMPREF0535_RS07375

28. Uridine kinase  ATPUridine, EC 2.7.1.213, 2.7.1.48
   ATP + Uridine => ADP + H+ + UMP  (cytosol)
   Genes: HMPREF0535_RS08925

29. UMP kinase, EC 2.7.4.14, 2.7.4.22, 2.7.4.4
   ATP + UMP => ADP + UDP  (cytosol)
   Genes: HMPREF0535_RS07090 or HMPREF0535_RS06720

30. Uridine kinase (GTP:Uridine), EC 2.7.1.48
   GTP + Uridine => GDP + H+ + UMP  (cytosol)
   Genes: HMPREF0535_RS08925

31. Xanthine phosphoribosyltransferase, EC 2.4.2.22, 2.4.2.8
   5-Phospho-alpha-D-ribose 1-diphosphate + Xanthine => Diphosphate + Xanthosine 5'-phosphate  (cytosol)
   Genes: HMPREF0535_RS00570

32. 5'-nucleotidase (XMP), EC 3.1.3.5
   H2O + Xanthosine 5'-phosphate => Phosphate + Xanthosine  (cytosol)
   Genes: HMPREF0535_RS07375

33. Xanthosine hydrolase, EC 3.2.2.1
   H2O + Xanthosine => D-Ribose + Xanthine  (cytosol)
   Genes: HMPREF0535_RS01610 or lp_2825_missing or HMPREF0535_RS03530

34. Cytidylate kinase (CMP), EC 2.7.4.14, 2.7.4.25
   ATP + CMP <=> ADP + CDP  (cytosol)
   Genes: HMPREF0535_RS07090

35. Nucleoside-diphosphate kinase (ATP:CDP), EC 2.7.4.6
   ATP + CDP <=> ADP + CTP  (cytosol)
   Genes: HMPREF0535_RS07035 or (HMPREF0535_RS08035 or HMPREF0535_RS00645)

36. Nucleoside-triphosphatase (CTP), EC 3.6.1.15, 3.6.1.5
   CTP + H2O => CDP + H+ + Phosphate  (cytosol)
   Genes: HMPREF0535_RS09165

37. Ribonucleoside-diphosphate reductase (CDP), EC 1.17.4.1
   CDP + Reduced thioredoxin => DCDP + H2O + Oxidized thioredoxin  (cytosol)
   Genes: HMPREF0535_RS05910 and HMPREF0535_RS05915

38. Cytidylate kinase (dCMP), EC 2.7.4.13, 2.7.4.14, 2.7.4.25
   ATP + DCMP <=> ADP + DCDP  (cytosol)
   Genes: HMPREF0535_RS07090

39. Nucleoside-diphosphate kinase (ATP:dCDP), EC 2.7.4.6
   ATP + DCDP <=> ADP + DCTP  (cytosol)
   Genes: HMPREF0535_RS00645 or HMPREF0535_RS08035

40. Ribonucleoside-diphosphate reductase (CDP) (glutaredoxin)
   CDP + Glutaredoxin (reduced) => DCDP + Glutaredoxin (oxidized) + H2O  (cytosol)
   Genes: (HMPREF0535_RS05915 and HMPREF0535_RS05910 and b1064_missing) or (b0849_missing and HMPREF0535_RS05915 and HMPREF0535_RS05910) or (HMPREF0535_RS05915 and HMPREF0535_RS05910 and b3610_missing) or (HMPREF0535_RS05915 and HMPREF0535_RS05910 and b1654_missing)

41. Ribonucleoside triphosphate reductase  CTP, EC 1.17.4.2
   CTP + Reduced thioredoxin => DCTP + H2O + Oxidized thioredoxin  (cytosol)
   Genes: ((LLMG_RS07755_missing or HMPREF0535_RS08420) or (HMPREF0535_RS02125 or HMPREF0535_RS08420)) or (HMPREF0535_RS08420 or HMPREF0535_RS04080 or HMPREF0535_RS02125)

42. Ribonucleoside-triphosphate reductase (CTP) (flavodoxin)
   CTP + 2 Flavodoxin reduced + 2 H+ => DCTP + 2 Flavodoxin semi oxidized + H2O  (cytosol)
   Genes: (b2895_missing and HMPREF0535_RS08420) or (HMPREF0535_RS08420 and b3924_missing and b0684_missing and HMPREF0535_RS08425) or (HMPREF0535_RS08420 and b3924_missing and b2895_missing and HMPREF0535_RS08425) or (b0684_missing and HMPREF0535_RS08420)

43. Deoxyadenylate kinase, EC 2.7.4.11, 2.7.4.13, 2.7.4.3
   ATP + DAMP <=> ADP + DADP  (cytosol)
   Genes: HMPREF0535_RS00645

44. Nucleoside-diphosphate kinase (ATP:dADP), EC 2.7.4.6
   ATP + DADP <=> ADP + DATP  (cytosol)
   Genes: HMPREF0535_RS00645 or HMPREF0535_RS08035

45. Deoxyguanylate kinase (dGMP:ATP), EC 2.7.4.12, 2.7.4.13, 2.7.4.8
   ATP + DGMP <=> ADP + DGDP  (cytosol)
   Genes: HMPREF0535_RS09125

46. Nucleoside-diphosphate kinase (ATP:dGDP), EC 2.7.4.6
   ATP + DGDP <=> ADP + DGTP  (cytosol)
   Genes: HMPREF0535_RS00645 or HMPREF0535_RS08035

47. Malonic semialdehyde reductase, EC 1.1.1.-, 1.1.1.298
   H+ + Malonate semialdehyde + NADPH => 3-Hydroxypropanoate + NADP+  (cytosol)
   Genes: b1008_missing or HMPREF0535_RS06580

48. Nucleoside-diphosphate kinase (ATP:GDP), EC 2.7.4.6
   ATP + GDP <=> ADP + GTP  (cytosol)
   Genes: HMPREF0535_RS07035 or (HMPREF0535_RS00645 or HMPREF0535_RS08035)

49. Nucleoside-diphosphate kinase (ATP:UDP), EC 2.7.4.6
   ATP + UDP <=> ADP + UTP  (cytosol)
   Genes: HMPREF0535_RS00645 or HMPREF0535_RS08035

50. Ribonucleoside triphosphate reductase  UTP, EC 1.17.4.2
   Reduced thioredoxin + UTP => DUTP + H2O + Oxidized thioredoxin  (cytosol)
   Genes: ((LLMG_RS07755_missing or HMPREF0535_RS08420) or (HMPREF0535_RS02125 or HMPREF0535_RS08420)) or (HMPREF0535_RS08420 or HMPREF0535_RS04080 or HMPREF0535_RS02125)

51. DUTP diphosphatase, EC 3.6.1.-, 3.6.1.23, 3.6.1.9
   DUTP + H2O => DUMP + H+ + Diphosphate  (cytosol)
   Genes: LLMG_RS04195_missing or HMPREF0535_RS06035

52. 5'-nucleotidase (dUMP), EC 3.1.3.5, 3.1.3.89
   DUMP + H2O => Deoxyuridine + Phosphate  (cytosol)
   Genes: HMPREF0535_RS07375

53. Deoxyuridine kinase (ATP:Deoxyuridine), EC 2.7.1.145, 2.7.1.21
   ATP + Deoxyuridine => ADP + DUMP + H+  (cytosol)
   Genes: HMPREF0535_RS05240

54. Thymidylate synthase, EC 2.1.1.45
   DUMP + 5,10-Methylenetetrahydrofolate => 7,8-Dihydrofolate + DTMP  (cytosol)
   Genes: HMPREF0535_RS07125

55. DTMP kinase, EC 2.7.4.12, 2.7.4.13, 2.7.4.9
   ATP + DTMP <=> ADP + DTDP  (cytosol)
   Genes: HMPREF0535_RS05875

56. Nucleoside-diphosphate kinase (ATP:dTDP), EC 2.7.4.6
   ATP + DTDP <=> ADP + DTTP  (cytosol)
   Genes: HMPREF0535_RS00645 or HMPREF0535_RS08035

57. 5'-nucleotidase (dTMP), EC 3.1.3.35, 3.1.3.5, 3.1.3.89
   DTMP + H2O => Phosphate + Thymidine  (cytosol)
   Genes: HMPREF0535_RS07375

58. Thymidine kinase (ATP:thymidine), EC 2.7.1.145, 2.7.1.21
   ATP + Thymidine => ADP + DTMP + H+  (cytosol)
   Genes: HMPREF0535_RS05240

59. Uridylate kinase (dUMP), EC 2.7.4.13, 2.7.4.4, 2.7.4.9
   ATP + DUMP => ADP + DUDP  (cytosol)
   Genes: HMPREF0535_RS06720 or HMPREF0535_RS07090

60. Nucleoside-diphosphate kinase (ATP:dUDP), EC 2.7.4.6
   ATP + DUDP <=> ADP + DUTP  (cytosol)
   Genes: HMPREF0535_RS00645 or HMPREF0535_RS08035

61. Ribonucleoside-triphosphate reductase (UTP) (flavodoxin)
   2 Flavodoxin reduced + 2 H+ + UTP => DUTP + 2 Flavodoxin semi oxidized + H2O  (cytosol)
   Genes: (b0684_missing and HMPREF0535_RS08420) or (HMPREF0535_RS08420 and b3924_missing and b0684_missing and HMPREF0535_RS08425) or (HMPREF0535_RS08420 and b3924_missing and b2895_missing and HMPREF0535_RS08425) or (b2895_missing and HMPREF0535_RS08420)

62. Nicotinate-nucleotide adenylyltransferase, EC 2.7.7.1, 2.7.7.18
   ATP + H+ + Nicotinate D-ribonucleotide => Deamino-NAD+ + Diphosphate  (cytosol)
   Genes: LLMG_RS01240_missing or HMPREF0535_RS08825

63. 5'-nucleotidase (dCMP), EC 3.1.3.5, 3.1.3.89
   DCMP + H2O => Deoxycytidine + Phosphate  (cytosol)
   Genes: HMPREF0535_RS07375

64. deoxycytidine deaminase, EC 3.5.4.5
   Deoxycytidine + H2O + H+ => Deoxyuridine + Ammonium  (cytosol)
   Genes: HMPREF0535_RS06505

65. 5'-nucleotidase (CMP), EC 3.1.3.5, 3.1.3.91
   CMP + H2O => Cytidine + Phosphate  (cytosol)
   Genes: (b2744_missing or HMPREF0535_RS04700) or HMPREF0535_RS07375

66. cytidine deaminase, EC 3.5.4.5
   Cytidine + H2O + H+ => Ammonium + Uridine  (cytosol)
   Genes: HMPREF0535_RS06505

67. ATP:cytidine 5'-phosphotransferase, EC 2.7.1.213, 2.7.1.48
   ATP + Cytidine => ADP + CMP + H+  (cytosol)
   Genes: HMPREF0535_RS08925

68. Cytidine kinase (GTP), EC 2.7.1.213, 2.7.1.48
   Cytidine + GTP => CMP + GDP + H+  (cytosol)
   Genes: HMPREF0535_RS08925

69. 5'-nucleotidase (dAMP), EC 3.1.3.5, 3.1.3.89
   DAMP + H2O => Deoxyadenosine + Phosphate  (cytosol)
   Genes: HMPREF0535_RS07375

70. Deoxyadenosine deaminase, EC 3.5.4.4
   Deoxyadenosine + H2O + H+ => Deoxyinosine + Ammonium  (cytosol)
   Genes: HMPREF0535_RS05900

71. 5'-nucleotidase (AMP), EC 3.1.3.5
   AMP + H2O => Adenosine + Phosphate  (cytosol)
   Genes: (b3399_missing or b2744_missing or b2361_missing or HMPREF0535_RS04700) or HMPREF0535_RS07375

72. Adenosine deaminase, EC 3.5.4.4
   Adenosine + H2O + H+ => Inosine + Ammonium  (cytosol)
   Genes: HMPREF0535_RS05900 or LLMG_RS01565_missing

73. Adenosine kinase, EC 2.7.1.20, 2.7.1.74
   Adenosine + ATP => ADP + AMP + H+  (cytosol)
   Genes: HMPREF0535_RS00645

74. 5'-nucleotidase (dGMP), EC 3.1.3.5, 3.1.3.89
   DGMP + H2O => Deoxyguanosine + Phosphate  (cytosol)
   Genes: HMPREF0535_RS07375

75. Nucleoside-triphosphatase (ITP), EC 3.6.1.-, 3.6.1.5
   H2O + ITP => H+ + IDP + Phosphate  (cytosol)
   Genes: HMPREF0535_RS09165 or b4394_missing

76. Nucleoside-triphosphatase (GTP), EC 3.6.1.15, 3.6.1.5, 3.6.5.1, 3.6.5.2, 3.6.5.3, 3.6.5.4, 3.6.5.5, 3.6.5.6
   GTP + H2O => GDP + H+ + Phosphate  (cytosol)
   Genes: b3590_missing or b2918_missing or b4352_missing or HMPREF0535_RS09165 or b2727_missing or b2173_missing or HMPREF0535_RS01460

77. Nucleoside triphosphate pyrophosphorylase (ditp), EC 3.6.1.-, 3.6.1.66
   DITP(4-) + H2O => DIMP + H+ + Diphosphate  (cytosol)
   Genes: HMPREF0535_RS04805

78. Nucleoside triphosphate pyrophosphorylase (xtp), EC 3.6.1.-, 3.6.1.66
   H2O + XTP => H+ + Diphosphate + Xanthosine 5'-phosphate  (cytosol)
   Genes: HMPREF0535_RS04805

79. Nucleoside triphosphate pyrophosphorylase (itp), EC 3.6.1.-, 3.6.1.8, 3.6.1.9
   H2O + ITP => H+ + IMP + Diphosphate  (cytosol)
   Genes: HMPREF0535_RS04805

80. Ribonucleoside-diphosphate reductase (ADP), EC 1.17.4.1
   ADP + Reduced thioredoxin => DADP + H2O + Oxidized thioredoxin  (cytosol)
   Genes: (HMPREF0535_RS05915 and HMPREF0535_RS05910 and HMPREF0535_RS04820) or (HMPREF0535_RS05915 and HMPREF0535_RS05910 and HMPREF0535_RS08740) or (HMPREF0535_RS05915 and HMPREF0535_RS05910 and HMPREF0535_RS02440)

81. Ribonucleoside-diphosphate reductase (ADP) (glutaredoxin)
   ADP + Glutaredoxin (reduced) => DADP + Glutaredoxin (oxidized) + H2O  (cytosol)
   Genes: (b0849_missing and HMPREF0535_RS05915 and HMPREF0535_RS05910) or (HMPREF0535_RS05915 and HMPREF0535_RS05910 and b1064_missing) or (HMPREF0535_RS05915 and HMPREF0535_RS05910 and b3610_missing) or (HMPREF0535_RS05915 and HMPREF0535_RS05910 and b1654_missing)

82. Ribonucleoside-diphosphate reductase (GDP), EC 1.17.4.1
   GDP + Reduced thioredoxin => DGDP + H2O + Oxidized thioredoxin  (cytosol)
   Genes: HMPREF0535_RS05910 and HMPREF0535_RS05915

83. Ribonucleoside-diphosphate reductase (GDP) (glutaredoxin)
   GDP + Glutaredoxin (reduced) => DGDP + Glutaredoxin (oxidized) + H2O  (cytosol)
   Genes: (HMPREF0535_RS05915 and HMPREF0535_RS05910 and b1654_missing) or (b0849_missing and HMPREF0535_RS05915 and HMPREF0535_RS05910) or (HMPREF0535_RS05915 and HMPREF0535_RS05910 and b1064_missing) or (HMPREF0535_RS05915 and HMPREF0535_RS05910 and b3610_missing)

84. Ribonucleoside-diphosphate reductase (UDP), EC 1.17.4.1
   Reduced thioredoxin + UDP => DUDP + H2O + Oxidized thioredoxin  (cytosol)
   Genes: (HMPREF0535_RS05915 and HMPREF0535_RS05910 and HMPREF0535_RS04820) or (HMPREF0535_RS05915 and HMPREF0535_RS05910 and HMPREF0535_RS08740) or (HMPREF0535_RS05915 and HMPREF0535_RS05910 and HMPREF0535_RS02440)

85. Ribonucleoside-diphosphate reductase (UDP) (glutaredoxin)
   Glutaredoxin (reduced) + UDP => DUDP + Glutaredoxin (oxidized) + H2O  (cytosol)
   Genes: (HMPREF0535_RS05915 and HMPREF0535_RS05910 and b1654_missing) or (b0849_missing and HMPREF0535_RS05915 and HMPREF0535_RS05910) or (HMPREF0535_RS05915 and HMPREF0535_RS05910 and b3610_missing) or (HMPREF0535_RS05915 and HMPREF0535_RS05910 and b1064_missing)

86. Ribonucleoside triphosphate reductase  ATP, EC 1.17.4.2
   ATP + Reduced thioredoxin => DATP + H2O + Oxidized thioredoxin  (cytosol)
   Genes: ((LLMG_RS07755_missing or HMPREF0535_RS08420) or (HMPREF0535_RS02125 or HMPREF0535_RS08420)) or (HMPREF0535_RS08420 or HMPREF0535_RS04080 or HMPREF0535_RS02125)

87. Ribonucleoside-triphosphate reductase (ATP) (flavodoxin)
   ATP + 2 Flavodoxin reduced + 2 H+ => DATP + 2 Flavodoxin semi oxidized + H2O  (cytosol)
   Genes: (b0684_missing and HMPREF0535_RS08420) or (HMPREF0535_RS08420 and b3924_missing and b0684_missing and HMPREF0535_RS08425) or (HMPREF0535_RS08420 and b3924_missing and b2895_missing and HMPREF0535_RS08425) or (b2895_missing and HMPREF0535_RS08420)

88. Ribonucleoside triphosphate reductase  GTP, EC 1.17.4.2
   GTP + Reduced thioredoxin => DGTP + H2O + Oxidized thioredoxin  (cytosol)
   Genes: ((LLMG_RS07755_missing or HMPREF0535_RS08420) or (HMPREF0535_RS02125 or HMPREF0535_RS08420)) or (HMPREF0535_RS08420 or HMPREF0535_RS04080 or HMPREF0535_RS02125)

89. Ribonucleoside-triphosphate reductase (GTP) (flavodoxin)
   2 Flavodoxin reduced + GTP + 2 H+ => DGTP + 2 Flavodoxin semi oxidized + H2O  (cytosol)
   Genes: (HMPREF0535_RS08420 and b3924_missing and b0684_missing and HMPREF0535_RS08425) or (HMPREF0535_RS08420 and b3924_missing and b2895_missing and HMPREF0535_RS08425) or (b2895_missing and HMPREF0535_RS08420) or (b0684_missing and HMPREF0535_RS08420)